Organism: Shigella flexneri 2002017
Category: Metabolite Pathway / Metabolic
Propagated by homology from SMP0000849

## Description
Nicotinamide adenine dinucleotide (NAD) can be biosynthesized from L-aspartic acid. This amino acid reacts with oxygen through an L-aspartate oxidase resulting in a hydrogen ion, hydrogen peroxide and an iminoaspartic acid. The latter compound interacts with dihydroxyacetone phosphate through a quinolinate synthase A, resulting in a phosphate, water, and a quinolic acid. Quinolic acid interacts with phosphoribosyl pyrophosphate and hydrogen ion through a quinolinate phosphoribosyltransferase resulting in pyrophosphate, carbon dioxide and nicotinate beta-D-ribonucleotide. The latter is adenylated through an ATP driven nicotinate-mononucleotide adenylyltransferase releasing a pyrophosphate and resulting in a nicotinic acid adenine dinucleotide. Nicotinic acid adenine dinucleotide is processed through an NAD synthetase, NH3-dependent in two different manners. In the first case, Nicotinic acid adenine dinucleotide interacts with ATP, L-glutamine and water through the enzyme and results in hydrogen ion, AMP, pyrophosphate, L-glutamic acid and NAD. In the second case, Nicotinic acid adenine dinucleotide interacts with ATP and ammonium through the enzyme resulting in a pyrophosphate, AMP, hydrogen ion and NAD. NAD then proceeds to regulate its own pathway by repressing L-aspartate oxidase. As a general rule, most prokaryotes utilize the aspartate de novo pathway, in which the nicotinate moiety of NAD is synthesized from aspartate , while in eukaryotes, the de novo pathway starts with tryptophan.

Pathway: NAD Biosynthesis (SMP0403801)